Pathway: Pantothenate and CoA biosynthesis - Campylobacter jejuni subsp. jejuni 35925B2
KEGG pathway cjq00770
Organism: Campylobacter jejuni subsp. jejuni 35925B2 (Prokaryotes > Bacteria > Campylobacterota > Campylobacter)
The steps and any description are KEGG's general ones. This genome's genes are matched to them by orthology.
Class: Metabolism > Metabolism of cofactors and vitamins

[Coenzyme A biosynthesis, pantothenate => CoA (module M00120, complete in this genome)]
1) Pantothenate => D-4'-Phosphopantothenate. ATP + Pantothenate <=> ADP + D-4'-Phosphopantothenate (R03018, EC 2.7.1.33). Catalysed by type III pantothenate kinase: coaX (UC78_0380).
2) D-4'-Phosphopantothenate => (R)-4'-Phosphopantothenoyl-L-cysteine. CTP + D-4'-Phosphopantothenate + L-Cysteine <=> CMP + Diphosphate + (R)-4'-Phosphopantothenoyl-L-cysteine (R04231, EC 6.3.2.5). Catalysed by phosphopantothenoylcysteine decarboxylase / phosphopantothenate---cysteine ligase: coaBC (UC78_0781).
3) (R)-4'-Phosphopantothenoyl-L-cysteine => Pantetheine 4'-phosphate. (R)-4'-Phosphopantothenoyl-L-cysteine <=> Pantetheine 4'-phosphate + CO2 (R03269, EC 4.1.1.36). Catalysed by phosphopantothenoylcysteine decarboxylase / phosphopantothenate---cysteine ligase: coaBC.
4) Pantetheine 4'-phosphate <=> Dephospho-CoA. ATP + Pantetheine 4'-phosphate <=> Diphosphate + Dephospho-CoA (R03035, EC 2.7.7.3). Catalysed by pantetheine-phosphate adenylyltransferase: coaD (UC78_0730).
5) Dephospho-CoA => CoA. ATP + Dephospho-CoA <=> ADP + CoA (R00130, EC 2.7.1.24). Catalysed by dephospho-CoA kinase: coaE (UC78_1457).

[Pantothenate biosynthesis, valine/L-aspartate => pantothenate (module M00119, partly present)]
1) L-Valine <=> 3-Methyl-2-oxobutanoic acid. L-Valine + 2-Oxoglutarate <=> 3-Methyl-2-oxobutanoic acid + L-Glutamate (R01214, EC 2.6.1.42). Catalysed by branched-chain amino acid aminotransferase: ilvE (UC78_0256).
2) 3-Methyl-2-oxobutanoic acid => 2-Dehydropantoate. 5,10-Methylenetetrahydrofolate + 3-Methyl-2-oxobutanoic acid + H2O <=> Tetrahydrofolate + 2-Dehydropantoate (R01226, EC 2.1.2.11). Catalysed by 3-methyl-2-oxobutanoate hydroxymethyltransferase: panB (UC78_0286).
3) 2-Dehydropantoate <=> (R)-Pantoate. Reaction R02472. No gene is listed for this step.
4) New starting compound: L-Aspartate => beta-Alanine. L-Aspartate <=> beta-Alanine + CO2 (R00489, EC 4.1.1.11). Catalysed by aspartate 1-decarboxylase: panD (UC78_0284).
5) (R)-Pantoate + beta-Alanine => Pantothenate. ATP + (R)-Pantoate + beta-Alanine <=> AMP + Diphosphate + Pantothenate (R02473, EC 6.3.2.1). Catalysed by pantoate--beta-alanine ligase: panC (UC78_0285).

[Further reactions]
CoA + Apo-[acyl-carrier protein] => Acyl-carrier protein + Adenosine 3',5'-bisphosphate. CoA + Apo-[acyl-carrier protein] <=> Adenosine 3',5'-bisphosphate + Acyl-carrier protein (R01625, EC 2.7.8.7). Catalysed by holo-[acyl-carrier protein] synthase: acpS (UC78_1351).
Pyruvate => (S)-2-Acetolactate. (S)-2-Acetolactate + CO2 <=> 2 Pyruvate (R00226, EC 2.2.1.6). Catalysed by acetolactate synthase I/II/III large subunit: ilvI (UC78_0558); acetolactate synthase I/III small subunit: ilvH (UC78_0559).
(S)-2-Acetolactate => (R)-2,3-Dihydroxy-3-methylbutanoate. (R)-2,3-Dihydroxy-3-methylbutanoate + NADP+ <=> (S)-2-Acetolactate + NADPH + H+ (R04439, EC 1.1.1.86). Catalysed by ketol-acid reductoisomerase: ilvC (UC78_0613).
(R)-2,3-Dihydroxy-3-methylbutanoate => 3-Methyl-2-oxobutanoic acid. (R)-2,3-Dihydroxy-3-methylbutanoate <=> 3-Methyl-2-oxobutanoic acid + H2O (R04441, EC 4.2.1.9). Catalysed by dihydroxy-acid dehydratase: ilvD (UC78_0012).
Pantetheine => Pantetheine 4'-phosphate. ATP + Pantetheine <=> ADP + Pantetheine 4'-phosphate (R02971, EC 2.7.1.33). Catalysed by type III pantothenate kinase: coaX.
N-((R)-Pantothenoyl)-L-cysteine => (R)-4'-Phosphopantothenoyl-L-cysteine. ATP + N-((R)-Pantothenoyl)-L-cysteine <=> ADP + (R)-4'-Phosphopantothenoyl-L-cysteine (R04391, EC 2.7.1.33). Catalysed by type III pantothenate kinase: coaX.

[Modules complete in this genome]
Valine/isoleucine biosynthesis, pyruvate => valine / 2-oxobutanoate => isoleucine (M00019)
Coenzyme A biosynthesis, pantothenate => CoA (M00120)
